KBase model GCF_000014345.1: Terpenoid backbone biosynthesis
Organism: Rickettsia canadensis str. McKiel
10 reactions and 2 genes.
The model file names no subsystems; reactions are grouped by the subsystem or pathway that their identifiers have in BiGG, VMH, KEGG or MetaCyc, so a group may be only a fragment of its pathway.

reaction | equation | compartment | EC | gene rule | PMID
Isopentenyl-diphosphate delta3-delta2-isomerase | Isopentenyldiphosphate <-> DMAPP | cytosol | 5.3.3.2 | A1E_RS02360 | -
Dimethylallyl-diphosphate:isopentenyl-diphosphate | Isopentenyldiphosphate + DMAPP -> PPi + H+ + Geranyldiphosphate | cytosol | 2.5.1.1 | - | -
Geranyl-diphosphate:isopentenyl-diphosphate geranyltrans-transferase | Isopentenyldiphosphate + Geranyldiphosphate -> PPi + H+ + Farnesyldiphosphate | cytosol | 2.5.1.10 | - | -
Undecaprenyl diphosphate synthase | 8 Isopentenyldiphosphate + Farnesyldiphosphate <-> 8 PPi + 8 H+ + Bactoprenyl diphosphate | cytosol | 2.5.1.31 | A1E_RS02885 | -
(2E,6E)-farnesyl-diphosphate:isopentenyl-diphosphate farnesyltranstransferase (adding 3 isopentenyl units) | 3 Isopentenyldiphosphate + Farnesyldiphosphate -> 3 PPi + 3 H+ + all-trans-Hexaprenyl diphosphate | cytosol | 2.5.1.83 | - | -
1-Deoxy-D-xylulose-5-phosphate isomeroreductase | NADPH + H+ + 1-deoxy-D-xylulose5-phosphate -> NADP + 2-C-methyl-D-erythritol4-phosphate | cytosol | 1.1.1.267 | - | -
CTP: 2-C-Methyl-D-erythritol 4-phosphate cytidylyltransferase | CTP + 2-C-methyl-D-erythritol4-phosphate -> PPi + 4--cytidine5-diphospho-2-C-methyl-D-erythritol | cytosol | 2.7.7.60 | - | -
ATP:4-(Cytidine 5'-diphospho)-2-C-methyl-D-erythritol 2-phosphotransferase | ATP + 4--cytidine5-diphospho-2-C-methyl-D-erythritol -> ADP + H+ + 2-phospho-4--cytidine5-diphospho-2-C-methyl-D-erythritol | cytosol | 2.7.1.148 | - | -
2-Phospho-4-(cytidine 5'-diphospho)-2-C-methyl-D-erythritol CMP-lyase (cyclizing) | 2-phospho-4--cytidine5-diphospho-2-C-methyl-D-erythritol -> CMP + 2-C-methyl-D-erythritol2-4-cyclodiphosphate | cytosol | 4.6.1.12 | - | -
dimethyallyl diphosphate:NADP+ oxidoreductase | NADPH + H+ + 1-Hydroxy-2-methyl-2-butenyl 4-diphosphate -> H2O + NADP + DMAPP | cytosol | 1.17.1.2 | - | -

Genes: A1E_RS02360, A1E_RS02885